Sulfur metabolism in Pseudomonas fluorescens
Subsystem of Pseudomonas fluorescens PfO-1 (ModelSEED/ProjectNotebooks), a genome-scale metabolic model of Pseudomonas fluorescens. It holds 4 reactions and 6 genes.
The model file names no subsystems; reactions are grouped by the subsystem or pathway that their identifiers have in BiGG, VMH, KEGG or MetaCyc, so a group may be only a fragment of its pathway.

- HCN + H2S2O3 <=> Sulfite + Thiocyanate in the cytosol. thiosulfate:cyanide sulfurtranserase (EC 2.8.1.1), encoded by peg_4192.
- 3 NADPH + Sulfite + 4 H+ => 3 H2O + 3 NADP + H2S in the cytosol. hydrogen-sulfide:NADP+ oxidoreductase (EC 1.8.1.2, 1.8.2.2), encoded by peg_3653 or peg_107 or peg_565.
- flavin_mononucleotide reduced_C17H22N4O9P + O2 + methanesulfonate => Sulfite + Formaldehyde + H2O + FMN in the cytosol. FMNH2-dependent monooxygenase (methanesulfonate) (EC 1.14.14.34), encoded by peg_3962.
- trdrd + 3-phosphoadenylylsulfate => Sulfite + trdox + Adenosine 3-5-bisphosphate in the cytosol. adenosine 3',5'-bisphosphate,sulfite:oxidized-thioredoxin oxidoreductase (EC 1.8.4.8), encoded by peg_1858.